Lactobacillus iners SPIN 1401G (Tjmoutinho/Lactobacillus), a genome-scale metabolic model of Lactobacillus iners SPIN 1401G: subsystems with one or two reactions
The model file names no subsystems; reactions are grouped by the subsystem or pathway that their identifiers have in BiGG, VMH, KEGG or MetaCyc, so a group may be only a fragment of its pathway.

Methane metabolism
- ATP + D-fructose-6-phosphate <-> ADP + H+ + D-fructose-1,6-bisphosphate in the cytosol. ATP:D-fructose-6-phosphate 1-phosphotransferase (EC 2.7.1.11), encoded by 879295_._3_._peg_._1179 or (879295_._3_._peg_._131 or 879295_._3_._peg_._132).
- D-fructose-1,6-bisphosphate <-> Glycerone-phosphate + Glyceraldehyde3-phosphate in the cytosol. D-fructose-1,6-bisphosphate D-glyceraldehyde-3-phosphate-lyase (glycerone-phosphate-forming) (EC 4.1.2.13), encoded by 879295_._3_._peg_._91.

(aminomethyl)phosphonate degradation
- H2O + PPi -> 2 Phosphate + H+ in the cytosol. diphosphate phosphohydrolase (EC 3.6.1.1), encoded by 879295_._3_._peg_._475.

beta-Alanine metabolism
- H2O + N-Acetyl-beta-alanine <-> Acetate + beta-Alanine in the cytosol. N-Acetyl-beta-alanine amidohydrolase (EC 3.5.1.21), encoded by 879295_._3_._peg_._931.

Phosphonate and phosphinate metabolism
- CTP + Ciliatine <-> PPi + H+ + CMPciliatine in the cytosol. CTP:ethanolamine-phosphate cytidylyltransferase (EC 2.7.7.14), encoded by 879295_._3_._peg_._408.

Taurine and hypotaurine metabolism
- ATP + Acetate <-> ADP + Acetylphosphate in the cytosol. ATP:acetate phosphotransferase (EC 2.7.2.1, 2.7.2.15), encoded by 879295_._3_._peg_._288 or 879295_._3_._peg_._293.
- Phosphate + Acetyl-CoA <-> CoA + Acetylphosphate in the cytosol. acetyl-CoA:phosphate acetyltransferase (EC 2.3.1.8), encoded by 879295_._3_._peg_._305.

Arginine and proline metabolism
- L-Glutamate5-semialdehyde -> H2O + H+ + 1-Pyrroline-5-carboxylate in the cytosol. L-glutamate 5-semialdehyde dehydratase (spontaneous), no gene assigned.
- H2O + 4-Guanidinobutanoate <-> Urea + GABA in the cytosol. 4-Guanidinobutanoate amidinohydrolase (EC 3.5.3.7), encoded by 879295_._3_._peg_._327.

pyruvate fermentation to opines
- H2O + NAD + beta-Alanopine <-> NADH + Pyruvate + H+ + beta-Alanine in the cytosol. N-(D-1-carboxyethyl)-beta-alanine:NAD+ oxidoreductase (beta-alanine-forming) (EC 1.5.1.26), encoded by 879295_._3_._peg_._1220.

Phenylalanine metabolism
- NAD + CoA + Acetaldehyde <-> NADH + Acetyl-CoA + H+ in the cytosol. acetaldehyde:NAD+ oxidoreductase (CoA-acetylating) (EC 1.2.1.10), encoded by 879295_._3_._peg_._292.

Fatty Acid Degradation
- 2 Acetyl-CoA <-> CoA + Acetoacetyl-CoA in the cytosol. Acetyl-CoA:acetyl-CoA C-acetyltransferase (EC 2.3.1.9), encoded by 879295_._3_._peg_._567 or 879295_._3_._peg_._567.
- NAD + 1-Alcohol <-> NADH + H+ + RCHO in the cytosol. primary_alcohol:NAD+ oxidoreductase (EC 1.1.1.1, 1.1.1.71), encoded by 879295_._3_._peg_._292.

poly(ribitol phosphate) wall teichoic acid biosynthesis I (B. subtilis)
- UDP-N-acetyl-D-mannosamine + Undecaprenyl diphospho N-acetyl-glucosamine <-> UDP + N-Acetyl-beta-D-mannosaminyl-1,4-N-acetyl-D- glucosaminyldiphosphoundecaprenol in the cytosol. UDP-N-acetyl-D-mannosamine:N-acetyl-beta-D-glucosaminyldiphosphoundecaprenol beta-1,4-N-acetylmannosaminyltransferase (EC 2.4.1.187), encoded by 879295_._3_._peg_._558.

Steroid biosynthesis
- S-Adenosyl-L-methionine + Cycloartenol <-> S-Adenosyl-homocysteine + H+ + 24-Methylenecycloartanol in the cytosol. rxn07312 (EC 2.1.1.41), encoded by 879295_._3_._peg_._1004.
- S-Adenosyl-L-methionine + Zymosterol <-> S-Adenosyl-homocysteine + H+ + Fecosterol in the cytosol. S-Adenosyl-L-methionine:zymosterol C-methyltransferase (EC 2.1.1.41), encoded by 879295_._3_._peg_._1004.

fructan biosynthesis
- 2 Sucrose <-> D-Glucose + 1F-beta-D-Fructosylsucrose in the cytosol. sucrose:sucrose 1'-beta-D-fructosyltransferase (EC 2.4.1.99), encoded by 879295_._3_._peg_._555.

glycerol degradation I
- Glycerol [cytosol] <-> Glycerol [extracellular]. glycerol transport in/out via diffusion reversible, encoded by 879295_._3_._peg_._847 or 879295_._3_._peg_._911.

citrate lyase activation
- ATP + Dephospho-CoA <-> Adenine + 2'-(5''-triphosphoribosyl)-3'-dephospho-CoA in the cytosol. ATP:3'-dephospho-CoA 5-triphosphoribosyltransferase (EC 2.4.2.52, 2.7.8.25), encoded by 879295_._3_._peg_._1078.

Clavulanic acid biosynthesis
- L-Arginine + Glyceraldehyde3-phosphate <-> Phosphate + H+ + L-N2-(2-Carboxyethyl)arginine in the cytosol. rxn03762 (EC 2.5.1.66), encoded by 879295_._3_._peg_._846.

Carbon fixation in photosynthetic organisms
- Sedoheptulose 1,7-bisphosphate <-> Glycerone-phosphate + D-Erythrose4-phosphate in the cytosol. Sedoheptulose 1,7-bisphosphate D-glyceraldehyde-3-phosphate-lyase (EC 4.1.2.-, 4.1.2.13), encoded by 879295_._3_._peg_._91.
- Phosphate + D-fructose-6-phosphate -> H2O + Acetylphosphate + D-Erythrose4-phosphate in the cytosol. D-fructose-6-phosphate D-erythrose-4-phosphate-lyase (adding phosphate; acetyl-phosphate-forming) (EC 4.1.2.22), encoded by 879295_._3_._peg_._1007.

Synthesis and degradation of ketone bodies
- H2O + Acetyl-CoA + Acetoacetyl-CoA -> CoA + H+ + HMG-CoA in the cytosol. acetyl-CoA:acetoacetyl-CoA C-acetyltransferase (thioester-hydrolysing, carboxymethyl-forming) (EC 2.3.3.10, 4.1.3.5), encoded by 879295_._3_._peg_._565.

Ether lipid metabolism
- CMP + 2 H+ + Plasmenylethanolamine <-> CDPethanolamine + 1-Alkenyl-2-acylglycerol in the cytosol. rxn07261 (EC 2.7.8.1), encoded by 879295_._3_._peg_._1044.
- CDPethanolamine + 1-Alkyl-2-acylglycerol <-> CMP + 2 H+ + 1-Alkyl-2-acylglycerophosphoethanolamine in the cytosol. CDPethanolamine:1-alkyl-2-acylglycerol ethanolaminephosphotransferase (EC 2.7.8.1), encoded by 879295_._3_._peg_._1044.

Pyruvate metabolism
- Oxaloacetate + H+ -> CO2 + Pyruvate in the cytosol. oxaloacetate carboxy-lyase (pyruvate-forming) (EC 1.1.1.38, 1.1.1.40, 4.1.1.112), encoded by 879295_._3_._peg_._501.
- 2 Cytochrome c3+ + L-Lactate <-> Pyruvate + 2 H+ + 2 Cytochrome c2+ in the cytosol. (S)-Lactate:ferricytochrome-c 2-oxidoreductase (EC 1.1.2.3), encoded by 879295_._3_._peg_._564 or 879295_._3_._peg_._664.

Lysine degradation
- 2-Oxo-6-aminocaproate -> H2O + H+ + delta1-Piperideine-2-carboxylate in the cytosol. 6-Amino-2-oxohexanoate cyclation, no gene assigned.

Butanoate metabolism
- ACTN <-> (S)-Acetoin in the cytosol. (R)-Acetoin racemase (EC 5.1.2.4), encoded by 879295_._3_._peg_._1028.

Streptomycin biosynthesis
- ATP + Streptomycin <-> ADP + Streptomycin 6-phosphate in the cytosol. ATP:streptomycin 6-phosphotransferase (EC 2.7.1.72), encoded by 879295_._3_._peg_._131 or 879295_._3_._peg_._132.

rubber biosynthesis
- Isopentenyldiphosphate + Farnesyldiphosphate -> PPi + H+ + trans,trans,cis-Geranylgeranyl diphosphate in the cytosol. Farnesyl diphosphate:Isopentenyl diphosphate farnesyl cistransferase (EC 2.5.1.-), encoded by 879295_._3_._peg_._257.

Nitrogen metabolism
- H2O + NADP + Nitrite <-> NADPH + H+ + Nitrate in the cytosol. nitrite:NADP+ oxidoreductase (EC 1.7.1.2, 1.7.1.3), encoded by 879295_._3_._peg_._3.

sophoraflavanone G biosynthesis
- DMAPP + Leachianone G <-> PPi + H+ + Sophoraflavanone G in the cytosol. dimethylallyl-diphosphate:leachianone-G 2''-dimethylallyltransferase (EC 2.5.1.71), encoded by 879295_._3_._peg_._378.

Naphthalene degradation
- NAD + (2-Naphthyl)methanol <-> NADH + H+ + 2-Naphthaldehyde in the cytosol. (2-naphthyl)methanol:NAD+ oxidoreductase (EC 1.1.1.1), encoded by 879295_._3_._peg_._292.
- NAD + 1-Naphthalenemethanol <-> NADH + H+ + 1-Naphthaldehyde in the cytosol. 1-hydroxymethylnaphthalene:NAD+ oxidoreductase (EC 1.1.1.1), encoded by 879295_._3_._peg_._292.

glycerol degradation V
- Phosphoenolpyruvate + Glycerone <-> Pyruvate + Glycerone-phosphate in the cytosol. Phosphoenolpyruvate:glycerone phosphotransferase (EC 2.7.1.121), encoded by 879295_._3_._peg_._962 or 879295_._3_._peg_._962 or 879295_._3_._peg_._963 or 879295_._3_._peg_._964.

heterolactic fermentation
- NAD + 6-Phospho-D-gluconate <-> NADH + CO2 + D-Ribulose5-phosphate in the cytosol. rxn11040 (EC 1.1.1.343, 1.1.1.44), encoded by 879295_._3_._peg_._144.

ATP biosynthesis
- ADP [cytosol] + Phosphate [cytosol] + 4 H+ [extracellular] <-> H2O [cytosol] + ATP [cytosol] + 3 H+ [cytosol]. F(1)-ATPase (EC 3.6.3.14, 7.1.2.2), encoded by 879295_._3_._peg_._1070 and 879295_._3_._peg_._1071 and 879295_._3_._peg_._1072 and 879295_._3_._peg_._1073 and 879295_._3_._peg_._1074.

D-Alanine metabolism
- L-Alanine <-> D-Alanine in the cytosol. alanine racemase (EC 5.1.1.1), encoded by 879295_._3_._peg_._666 or 879295_._3_._peg_._990.
- ATP + 2 D-Alanine -> ADP + Phosphate + H+ + Ala-Ala in the cytosol. D-AlanineD-Alanine ligase (ADP-forming) (EC 6.3.2.4), no gene assigned.

Lipopolysaccharide biosynthesis
- CTP + KDO -> PPi + H+ + CMP-KDO in the cytosol. CTP:3-deoxy-D-manno-octulosonate cytidylyltransferase (EC 2.7.7.38), encoded by 879295_._3_._peg_._258.

dibenzothiophene desulfurization
- H2O + 2'-Hydroxybiphenyl-2-sulfinate <-> Sulfite + 2-Biphenylol in the cytosol. 2'-hydroxybiphenyl-2-sulfinate sulfohydrolase (EC 3.13.1.3), encoded by 879295_._3_._peg_._808 or 879295_._3_._peg_._809.

Carotenoid biosynthesis
- Violaxanthin <-> Neoxanthin in the cytosol. violaxanthin-neoxanthin isomerase (epoxide-opening) (EC 5.3.99.9), encoded by 879295_._3_._peg_._334 or 879295_._3_._peg_._716 or 879295_._3_._peg_._840.
- 9'-cis-Neoxanthin <-> 9-cis-Violaxanthin in the cytosol. violaxanthin-neoxanthin isomerase (epoxide-opening) (EC 5.3.99.9), encoded by 879295_._3_._peg_._334 or 879295_._3_._peg_._716 or 879295_._3_._peg_._840.

Cyanoamino acid metabolism
- (Z)-Phenylacetaldehyde oxime <-> H2O + Benzyl cyanide in the cytosol. (Z)-phenylacetaldehyde-oxime hydro-lyase (EC 4.99.1.7), encoded by 879295_._3_._peg_._666.

Valine, leucine and isoleucine degradation
- Acetyl-CoA + Propionyl-CoA <-> CoA + 2-Methylacetoacetyl-CoA in the cytosol. acetyl-CoA:propanoyl-CoA 2-C-acetyltransferase (EC 2.3.1.16, 2.3.1.9), encoded by 879295_._3_._peg_._567.
- H2O + NAD + L-Leucine -> NADH + NH3 + H+ + 4MOP in the cytosol. L-leucine:NAD+ oxidoreductase(deaminating) (EC 1.4.1.9), no gene assigned.

Phenylalanine, tyrosine and tryptophan biosynthesis
- 5-Dehydroquinate -> H2O + 3-Dehydroshikimate in the cytosol. 3-Dehydroquinate hydro-lyase (EC 4.2.1.10), encoded by 879295_._3_._peg_._633.

Metabolism of xenobiotics by cytochrome P450
- NADH + H+ + Chloral hydrate <-> H2O + NAD + Trichloroethanol in the cytosol. Trichloroethanol:NAD+ oxidoreductase (EC 1.1.1.1), encoded by 879295_._3_._peg_._292.

Glycerolipid metabolism
- ATP + Glycerol <-> ADP + H+ + Glycerol-3-phosphate in the cytosol. ATP:glycerol 3-phosphotransferase (EC 2.7.1.30), encoded by 879295_._3_._peg_._913.
- NAD + Glycerol <-> NADH + H+ + D-Glyceraldehyde in the cytosol. Glycerol:NAD+ oxidoreductase (EC 1.1.1.-, 1.1.1.1, 1.1.1.21), encoded by 879295_._3_._peg_._292.

Ascorbate and aldarate metabolism
- Phosphate + H+ + GDP-L-galactose <-> GDP + L-Galactose 1-phosphate in the cytosol. rxn07493 (EC 2.7.7.-, 2.7.7.69), encoded by 879295_._3_._peg_._1161.

Glycosphingolipid biosynthesis - ganglio series
- CMP-N-acetylneuraminate + GM3 <-> CMP + H+ + GD3 in the cytosol. CMP-N-acetylneuraminate:alpha-N-acetylneuraminyl-2,3-beta-D-galactoside alpha-2,8-N-acetylneuraminyltransferase (EC 2.4.99.8), encoded by 879295_._3_._peg_._236.

vicianin bioactivation
- Mandelonitrile + Vicianose <-> H2O + (R)-Vicianin in the cytosol. rxn02604 (EC 3.2.1.119), encoded by 879295_._3_._peg_._874.

Drug metabolism - other enzymes
- H2O + H+ + 5'-Deoxy-5-fluorocytidine <-> NH3 + Doxifluridine in the cytosol. 5'-deoxy-5-fluorocytidine aminohydrolase (EC 3.5.4.5), encoded by 879295_._3_._peg_._233.

C5-Branched dibasic acid metabolism
- CO2 + 2-Oxobutyrate <-> H+ + Methyloxaloacetate in the cytosol. methyloxaloacetate carboxy-lyase (2-oxobutanoate-forming) (EC 4.1.1.3), encoded by 879295_._3_._peg_._501.

Tyrosine metabolism
- NAD + 3,4-Dihydroxyphenylethyleneglycol <-> NADH + H+ + 3,4-Dihydroxymandelaldehyde in the cytosol. 3,4-Dihydroxyphenylethyleneglycol:NAD+ oxidoreductase (EC 1.1.1.1), encoded by 879295_._3_._peg_._292.

sedoheptulose bisphosphate bypass
- ATP + Sedoheptulose7-phosphate <-> ADP + H+ + Sedoheptulose 1,7-bisphosphate in the cytosol. ATP:Sedoheptulose 7-phosphate 1-phosphotransferase (EC 2.7.1.11), encoded by 879295_._3_._peg_._1179 or (879295_._3_._peg_._131 or 879295_._3_._peg_._132).

pentose phosphate pathway (oxidative branch) I
- NADP + D-glucose-6-phosphate <-> NADPH + H+ + 6-phospho-D-glucono-1-5-lactone in the cytosol. D-glucose-6-phosphate:NADP+ 1-oxidoreductase (EC 1.1.1.363, 1.1.1.49), encoded by 879295_._3_._peg_._31.

Caprolactam degradation
- H2O + epsilon-Caprolactam <-> Epsilcapramine in the cytosol. 2-Hydroxy-cyclohexan-1-one amidohydrolase (EC 3.5.2.-), encoded by 879295_._3_._peg_._1164.

enterobacterial common antigen biosynthesis
- UDP-N-acetylglucosamine + Undecaprenylphosphate -> UMP + Undecaprenyl diphospho N-acetyl-glucosamine in the cytosol. UDP-N-acetyl-D-glucosamine:undecaprenyl-phosphate N-acetyl-D-glucosamine phosphotransferase (EC 2.7.8.33), no gene assigned.

Fatty acid biosynthesis
- CoA + CO2 + Acetoacetyl-ACP -> Acetyl-CoA + Malonyl-acyl-carrierprotein- in the cytosol. FabH (EC 2.3.1.180), no gene assigned.
- ocdca + ACP -> H2O + Octadecanoyl-ACP in the cytosol. fatty-acyl-ACP hydrolase (EC 3.1.2.14), no gene assigned.

L-leucine degradation I
- NAD + CoA + 4MOP -> NADH + CO2 + Isovaleryl-CoA in the cytosol. 4-methyl-2-oxopentanoate:NAD+ oxidoreductase (CoA-mehtylpropanoylating) (EC 1.2.1.25), no gene assigned.

Valine, leucine and isoleucine biosynthesis
- H2O + NAD + L-Isoleucine -> NADH + NH3 + H+ + 3MOP in the cytosol. L-Isoleucine:NAD+ oxidoreductase(deaminating) (EC 1.4.1.9), no gene assigned.

glycine betaine biosynthesis IV (from glycine)
- S-Adenosyl-homocysteine + H+ + Dimethylglycine -> S-Adenosyl-L-methionine + Sarcosine in the cytosol. S-adenosyl-L-methionine:sarcosine N-methyltransferase (EC 2.1.1.-, 2.1.1.156, 2.1.1.157), no gene assigned.

L-isoleucine degradation I
- NAD + CoA + 3MOP -> NADH + CO2 + 2-Methylbutyryl-CoA in the cytosol. (S)-3-methyl-2-oxopentanoate:NAD+ 2-oxidoreductase (CoA-methylbutanoylating) (EC 1.2.1.-, 1.2.1.25), no gene assigned.